Degradation of aromatic compounds - Edaphobacter paludis
KEGG pathway epl01220
Organism: Edaphobacter paludis (Prokaryotes > Bacteria > Acidobacteriota > Edaphobacter)
Derived from the reference map by orthology, which does not show that the pathway is active here.
Only part of this genome's gene assignments is listed here.
Class: Pathway map

Microorganisms are known to be capable of degrading diverse chemical substances including man-made chemicals in the environment that are mostly aromatic compounds. This diagram illustrates combination patterns of reaction modules for biodegradation of aromatic compounds, consisting of three main types of ring dihydroxylation modules, followed by meta- or ortho-cleavage modules, together with an optional preprocessing module for converting methyl group to carboxyl group on the aromatic ring.

## Reactions
Catechol => 2-Hydroxymuconate semialdehyde. Catechol + Oxygen <=> 2-Hydroxymuconate semialdehyde (R00816, EC 1.13.11.2). Catalysed by catechol 2,3-dioxygenase: P4G45_12815.
4-Methylcatechol => 2-Hydroxy-5-methyl-cis,cis-muconic semialdehyde. 4-Methylcatechol + Oxygen <=> 2-Hydroxy-5-methyl-cis,cis-muconic semialdehyde (R05295, EC 1.13.11.2). Catalysed by catechol 2,3-dioxygenase: P4G45_12815.
2,3-Dihydroxytoluene => 2-Hydroxy-6-keto-2,4-heptadienoate. 2,3-Dihydroxytoluene + Oxygen <=> 2-Hydroxy-6-keto-2,4-heptadienoate (R04089, EC 1.13.11.2). Catalysed by catechol 2,3-dioxygenase: P4G45_12815.
3-Vinylcatechol => 2-Hydroxy-6-oxoocta-2,4,7-trienoate. 3-Vinylcatechol + Oxygen <=> 2-Hydroxy-6-oxoocta-2,4,7-trienoate (R05404, EC 1.13.11.2). Catalysed by catechol 2,3-dioxygenase: P4G45_12815.
1-Hydroxymethylnaphthalene => 1-Naphthaldehyde. 1-Hydroxymethylnaphthalene + NAD+ <=> 1-Naphthaldehyde + NADH + H+ (R06917, EC 1.1.1.1). Catalysed by alcohol dehydrogenase, propanol-preferring: P4G45_05835.
(2-Naphthyl)methanol => 2-Naphthaldehyde. (2-Naphthyl)methanol + NAD+ <=> 2-Naphthaldehyde + NADH + H+ (R06927, EC 1.1.1.1). Catalysed by alcohol dehydrogenase, propanol-preferring: P4G45_05835.
